One subsystem of AGORA2 Staphylococcus aureus subsp aureus VRS9, a genome-scale metabolic model of Staphylococcus aureus subsp aureus VRS9, version 2.01: 20 reactions and 19 genes.

1. Deoxyribokinase, EC 2.7.1.15
   ATP + 2-deoxy-D-ribose => 2-deoxy-D-ribose 5-phosphate(2-) + ADP + H+  (cytosol)
   Genes: MQQ_RS06790

2. 2-Deoxy-D-ribose-5-phosphate acetaldehyde-lyase, EC 4.1.2.4
   2-deoxy-D-ribose 5-phosphate(2-) <=> Acetaldehyde + Glyceraldehyde 3-phosphate  (cytosol)
   Genes: MQQ_RS06165 or MQQ_RS15925

3. Transaldolase, EC 2.2.1.2
   Glyceraldehyde 3-phosphate + Sedoheptulose 7-phosphate <=> D-Erythrose 4-phosphate + D-Fructose 6-phosphate  (cytosol)
   Genes: 1116222.3.1730_41.peg

4. Sedoheptulose 1,7-bisphosphate D-glyceraldehyde-3-phosphate-lyase, EC 4.1.2.13
   Sedoheptulose 1,7-bisphosphate <=> Dihydroxyacetone phosphate + D-Erythrose 4-phosphate  (cytosol)
   Genes: MQQ_RS15865 or MQQ_RS18285

5. Transketolase, EC 2.2.1.1
   D-Erythrose 4-phosphate + D-xylulose 5-phosphate(2-) <=> D-Fructose 6-phosphate + Glyceraldehyde 3-phosphate  (cytosol)
   Genes: 1116222.3.1234_42.peg

6. Transketolase, EC 2.2.1.1
   alpha-D-Ribose 5-phosphate + D-xylulose 5-phosphate(2-) <=> Glyceraldehyde 3-phosphate + Sedoheptulose 7-phosphate  (cytosol)
   Genes: 1116222.3.1234_42.peg

7. ATPSedoheptulose 7-phosphate 1-phosphotransferase, EC 2.7.1.11
   ATP + Sedoheptulose 7-phosphate => ADP + H+ + Sedoheptulose 1,7-bisphosphate  (cytosol)
   Genes: MQQ_RS13730

8. 2-Deoxy-D-Ribose 1-Phosphate 1, 5-Phosphomutase Ec:5.4.2.7
   2-Deoxy-D-ribose 1-phosphate <=> 2-deoxy-D-ribose 5-phosphate(2-)  (cytosol)
   Genes: MQQ_RS06170

9. glucose 6-phosphate dehydrogenase
   D-Glucose 6-phosphate + NADP+ => 6-phospho-D-glucono-1,5-lactone + H+ + NADPH  (cytosol)
   Genes: MQQ_RS12800

10. 6-Phosphogluconolactonase, EC 3.1.1.31
   6-phospho-D-glucono-1,5-lactone + H2O => 6-Phospho-D-gluconate + H+  (cytosol)
   Genes: 1116222.3.1875_32.peg

11. Phosphogluconate Dehydrogenase, EC 1.1.1.351, 1.1.1.44
   6-Phospho-D-gluconate + NADP+ => CO2 + NADPH + D-ribulose 5-phosphate(2-)  (cytosol)
   Genes: 1116222.3.1468_18.peg

12. Ribulose 5-Phosphate 3-Epimerase, EC 5.1.3.1
   D-ribulose 5-phosphate(2-) <=> D-xylulose 5-phosphate(2-)  (cytosol)
   Genes: MQQ_RS11075

13. Ribose-5-Phosphate Isomerase, EC 5.3.1.6
   alpha-D-Ribose 5-phosphate <=> D-ribulose 5-phosphate(2-)  (cytosol)
   Genes: MQQ_RS16895

14. gluconokinase, EC 2.7.1.12
   ATP + D-gluconate => 6-Phospho-D-gluconate + ADP + H+  (cytosol)
   Genes: MQQ_RS17710

15. Phosphopentomutase, EC 5.4.2.-, 5.4.2.2, 5.4.2.7
   alpha-D-Ribose 1-phosphate <=> alpha-D-Ribose 5-phosphate  (cytosol)
   Genes: MQQ_RS06170

16. Phosphoribosylpyrophosphate Synthetase, EC 2.7.6.1
   ATP + alpha-D-Ribose 5-phosphate <=> AMP + H+ + 5-Phospho-alpha-D-ribose 1-diphosphate  (cytosol)
   Genes: MQQ_RS07790

17. Ribokinase, EC 2.7.1.15
   ATP + D-ribose => ADP + H+ + alpha-D-Ribose 5-phosphate  (cytosol)
   Genes: MQQ_RS06790

18. D-Ribulokinase, EC 2.7.1.47
   ATP + D-ribulose => ADP + H+ + D-ribulose 5-phosphate(2-)  (cytosol)
   Genes: MQQ_RS08115

19. L-ribulokinase (L-ribulose), EC 2.7.1.16
   ATP + L-Ribulose => ADP + H+ + L-Ribulose 5-phosphate  (cytosol)
   Genes: MQQ_RS08115

20. Xylitol Dehydrogenase (D-Xyulose-Forming), EC 1.1.1.9
   NAD+ + xylitol <=> H+ + NADH + D-xylulose  (cytosol)
   Genes: MQQ_RS06730 or MQQ_RS06710

Genes: MQQ_RS06790, MQQ_RS06165, MQQ_RS15925, MQQ_RS15865, MQQ_RS18285, MQQ_RS12800, 1116222.3.1468_18.peg, MQQ_RS17710, MQQ_RS13730, 1116222.3.1875_32.peg, MQQ_RS06170, MQQ_RS07790, MQQ_RS08115, MQQ_RS11075, MQQ_RS16895, 1116222.3.1730_41.peg, 1116222.3.1234_42.peg, MQQ_RS06730, MQQ_RS06710

Subsystem: Pentose phosphate pathway